modelSCE_Insulin (edkerk/pcSecYeastSpecies): Transport (part 16 of 50)
Organism: Saccharomyces cerevisiae S288C
9744 reactions and 290 genes.
The model file names no subsystems; reactions are grouped by the subsystem or pathway that their identifiers have in BiGG, VMH, KEGG or MetaCyc, so a group may be only a fragment of its pathway.

reaction | equation | compartment | EC | gene rule | PMID
YBR038W_COPII_ERGL_sec_Ypt1p_Uso1p_bug1p_Bet3p_Bet5p_Trs20p_Trs23p_Trs31p_Trs33p_complex: YBR038W_M8_COPII_common_ERGLA_Ypt1p_Uso1p_bug1p_Bet3p_Bet5p_Trs20p_Trs23p_Trs31p_Trs33p COPII fusion | H2O [cytoplasm] + GTP [cytoplasm] + YBR038W_M8_COP_coated [cytoplasm] -> H+ [cytoplasm] + phosphate [cytoplasm] + GDP [cytoplasm] + YBR038W_M8 [Golgi] | several | - | - | -
YBR038W_LDSV_sec_Arf1p_Sec3p_Sec5p_Sec6p_Sec8p_Sec10p_Sec15p_Exo70p_Exo84p_Sec4p_Chc1p_Clc1p_complex: YBR038W M8 GNG G4 mature LDSV Arf1p Sec3p Sec5p Sec6p Sec8p Sec10p Sec15p Exo70p Exo84p Sec4p Chc1p Clc1p | H2O [cytoplasm] + GTP [cytoplasm] + YBR038W_M8_GNG_G4_mature [Golgi] -> H+ [cytoplasm] + phosphate [cytoplasm] + GDP [cytoplasm] + YBR038W_folding [cell envelope] | several | - | - | -
r_0272_2_complex_formation | YBR038W_folding [cell envelope] -> r_0272_2_complex [cytoplasm] | several | - | - | -
YBR039W_importing_m: Importing YBR039W into m | YBR039W_peptide [cytoplasm] -> YBR039W_peptide [mitochondrion] | several | - | - | -
YBR039W_subunit_export_m: export YBR039W subunit from m | YBR039W_subunit [mitochondrion] -> YBR039W_subunit [cytoplasm] | several | - | - | -
YBR041W_co_translation_TC_sec_SPC_complex: YBR041W Signal peptidase | H2O [cytoplasm] + YBR041W_translocate_3 [cytoplasm] -> YBR041W [endoplasmic reticulum] + YBR041W_sp [endoplasmic reticulum] | several | - | - | -
YBR041W_export_sp_to_c: YBR041W_export sp to cytosol | YBR041W_sp [endoplasmic reticulum] -> YBR041W_sp [cytoplasm] | several | - | - | -
YBR041W_ERADL_sec_Sbh1p_Sss1p_Ssh1p_Cdc48p_Ubx2p_Ufd1p_Npl4p_complex: YBR041W_M9_Survaliancecplx formation of misfoled protein_Yos9p_Hrd1p_Hrd3p | 8 Ubiquitin_for_Transfer [cytoplasm] + YBR041W_M9_misf_G5 [endoplasmic reticulum] -> 8 Ubiquitin [cytoplasm] + YBR041W_M9_misf_G6 [cytoplasm] | several | - | - | -
YBR041W_ERAD7A_sec_Dsk2p_Rad23p_Png1p_Uba1p_complex: YBR041W M9 ERAD sec Dsk2p Rad23p Png1p Uba1p complex | YBR041W_M9_misf_G6 [cytoplasm] -> 8 N-acetyl-alpha-D-glucosamine 1-phosphate [cytoplasm] + 28 D-mannose [endoplasmic reticulum] + YBR041W_misfolding [cytoplasm] | several | - | - | -
YBR041W_COPII_ERGL_sec_Sec13p_Sec31p_Sec16p_Sed4p_Sec5p_Sec17p_complex: YBR041W_M8_COPII_common_ERGLA_Sec12p_Sar1p_Sec23p_Sec24p_Erv29p COPII formation | YBR041W_M8_COP_coated [endoplasmic reticulum] -> YBR041W_M8_COP_coated [cytoplasm] | several | - | - | -
YBR041W_COPII_ERGL_sec_Ypt1p_Uso1p_bug1p_Bet3p_Bet5p_Trs20p_Trs23p_Trs31p_Trs33p_complex: YBR041W_M8_COPII_common_ERGLA_Ypt1p_Uso1p_bug1p_Bet3p_Bet5p_Trs20p_Trs23p_Trs31p_Trs33p COPII fusion | H2O [cytoplasm] + GTP [cytoplasm] + YBR041W_M8_COP_coated [cytoplasm] -> H+ [cytoplasm] + phosphate [cytoplasm] + GDP [cytoplasm] + YBR041W_M8 [Golgi] | several | - | - | -
YBR041W_LDSV_sec_Arf1p_Sec3p_Sec5p_Sec6p_Sec8p_Sec10p_Sec15p_Exo70p_Exo84p_Sec4p_Chc1p_Clc1p_complex: YBR041W M8 GNG G4 mature LDSV Arf1p Sec3p Sec5p Sec6p Sec8p Sec10p Sec15p Exo70p Exo84p Sec4p Chc1p Clc1p | H2O [cytoplasm] + GTP [cytoplasm] + YBR041W_M8_GNG_G4_mature [Golgi] -> H+ [cytoplasm] + phosphate [cytoplasm] + GDP [cytoplasm] + YBR041W_folding [cell envelope] | several | - | - | -
r_2213_fwd_complex_formation | YBR041W_folding [cell envelope] -> r_2213_fwd_complex [cytoplasm] | several | - | - | -
r_2213_rvs_complex_formation | YBR041W_folding [cell envelope] -> r_2213_rvs_complex [cytoplasm] | several | - | - | -
r_2214_fwd_complex_formation | YBR041W_folding [cell envelope] -> r_2214_fwd_complex [cytoplasm] | several | - | - | -
r_2214_rvs_complex_formation | YBR041W_folding [cell envelope] -> r_2214_rvs_complex [cytoplasm] | several | - | - | -
r_2215_fwd_complex_formation | YBR041W_folding [cell envelope] -> r_2215_fwd_complex [cytoplasm] | several | - | - | -
r_2215_rvs_complex_formation | YBR041W_folding [cell envelope] -> r_2215_rvs_complex [cytoplasm] | several | - | - | -
r_2216_fwd_complex_formation | YBR041W_folding [cell envelope] -> r_2216_fwd_complex [cytoplasm] | several | - | - | -
r_2216_rvs_complex_formation | YBR041W_folding [cell envelope] -> r_2216_rvs_complex [cytoplasm] | several | - | - | -
r_2217_fwd_complex_formation | YBR041W_folding [cell envelope] -> r_2217_fwd_complex [cytoplasm] | several | - | - | -
r_2217_rvs_complex_formation | YBR041W_folding [cell envelope] -> r_2217_rvs_complex [cytoplasm] | several | - | - | -
r_2218_fwd_complex_formation | YBR041W_folding [cell envelope] -> r_2218_fwd_complex [cytoplasm] | several | - | - | -
r_2218_rvs_complex_formation | YBR041W_folding [cell envelope] -> r_2218_rvs_complex [cytoplasm] | several | - | - | -
YBR042C_importing_lp: Importing YBR042C into lp | YBR042C_peptide [cytoplasm] -> YBR042C_peptide [lipid particle] | several | - | - | -
YBR042C_subunit_export_lp: export YBR042C subunit from lp | YBR042C_subunit [lipid particle] -> YBR042C_subunit [cytoplasm] | several | - | - | -
YBR046C_importing_n: Importing YBR046C into n | YBR046C_peptide [cytoplasm] -> YBR046C_peptide [nucleus] | several | - | - | -
YBR046C_subunit_export_n: export YBR046C subunit from n | YBR046C_subunit [nucleus] -> YBR046C_subunit [cytoplasm] | several | - | - | -
YBR058C_A_Post_translation_PSTA_sec_BIP_NEFS_complex | 2 H2O [cytoplasm] + 2 ATP [cytoplasm] + YBR058C_A_translocate_3 [cytoplasm] -> 2 H+ [cytoplasm] + 2 phosphate [cytoplasm] + 2 ADP [cytoplasm] + YBR058C_A [endoplasmic reticulum] | several | - | - | -
YBR058C_A_ERADM_sec_Sbh1p_Sss1p_Ssh1p_Cdc48p_Ubx2p_Ufd1p_Npl4p_complex | 8 Ubiquitin_for_Transfer [cytoplasm] + YBR058C_A_misf_G5 [endoplasmic reticulum] -> 8 Ubiquitin [cytoplasm] + YBR058C_A_misf_G6 [cytoplasm] | several | - | - | -
YBR058C_A_COPII_ERGL_sec_Sec13p_Sec31p_Sec16p_Sed4p_Sec5p_Sec17p_complex: YBR058C_A_COPII_common_ERGLA_Sec12p_Sar1p_Sec23p_Sec24p_Erv29p COPII formation | YBR058C_A_COP_coated [endoplasmic reticulum] -> YBR058C_A_COP_coated [cytoplasm] | several | - | - | -
YBR058C_A_COPII_ERGL_sec_Ypt1p_Uso1p_bug1p_Bet3p_Bet5p_Trs20p_Trs23p_Trs31p_Trs33p_complex: YBR058C_A_COPII_common_ERGLA_Ypt1p_Uso1p_bug1p_Bet3p_Bet5p_Trs20p_Trs23p_Trs31p_Trs33p COPII fusion | H2O [cytoplasm] + GTP [cytoplasm] + YBR058C_A_COP_coated [cytoplasm] -> H+ [cytoplasm] + phosphate [cytoplasm] + GDP [cytoplasm] + YBR058C_A [Golgi] | several | - | - | -
YBR058C_A_GLER_COPI_formation_sec_Arf1p_Gea1p_Gea2p_Rer1p_Erd2p_Cop1p_Sec26p_Sec27p_Sec21p_Ret2p_Sec28p_Ret3p_complex: YBR058C A mature GLER COPI formation Arf1p Gea1p Gea2p Rer1p Erd2p Cop1p Sec26p Sec27p Sec21p Ret2p Sec28p Ret3p | 2 H2O [cytoplasm] + 2 GTP [cytoplasm] + YBR058C_A_mature [Golgi] -> 2 H+ [cytoplasm] + 2 phosphate [cytoplasm] + 2 GDP [cytoplasm] + YBR058C_A_mature_COPI_G1 [cytoplasm] | several | - | - | -
YBR058C_A_GLER_COPI_uncoating_and_fission_sec_Rer1p_Ret2p_Cop1p_Sec27p_Sec21p_Bet1p_complex: YBR058C A mature GLER COPI uncoating and fission Rer1p Ret2p Cop1p Sec27p Sec21p Bet1p | YBR058C_A_mature_COPI_G1 [cytoplasm] -> YBR058C_A_mature [endoplasmic reticulum] | several | - | - | -
YBR058C_A_GLER3_Final_demand: YBR058C_A_mature_GLER3_final demand | YBR058C_A_mature [endoplasmic reticulum] -> YBR058C_A_folding [endoplasmic reticulum membrane] | several | - | - | -
r_0993_1_complex_formation | YBR058C_A_folding [endoplasmic reticulum membrane] + YDR062W_folding [endoplasmic reticulum membrane] + YMR296C_folding [endoplasmic reticulum membrane] -> r_0993_1_complex [cytoplasm] | several | - | - | -
YBR068C_Post_translation_PSTA_sec_BIP_NEFS_complex | 15 H2O [cytoplasm] + 15 ATP [cytoplasm] + YBR068C_translocate_3 [cytoplasm] -> 15 H+ [cytoplasm] + 15 phosphate [cytoplasm] + 15 ADP [cytoplasm] + YBR068C [endoplasmic reticulum] | several | - | - | -
YBR068C_ERADL_sec_Sbh1p_Sss1p_Ssh1p_Cdc48p_Ubx2p_Ufd1p_Npl4p_complex: YBR068C_Survaliancecplx formation of misfoled protein_Yos9p_Hrd1p_Hrd3p | 8 Ubiquitin_for_Transfer [cytoplasm] + YBR068C_misf_G5 [endoplasmic reticulum] -> 8 Ubiquitin [cytoplasm] + YBR068C_misf_G6 [cytoplasm] | several | - | - | -
YBR068C_COPII_ERGL_sec_Sec13p_Sec31p_Sec16p_Sed4p_Sec5p_Sec17p_complex: YBR068C_COPII_common_ERGLA_Sec12p_Sar1p_Sec23p_Sec24p_Erv29p COPII formation | YBR068C_COP_coated [endoplasmic reticulum] -> YBR068C_COP_coated [cytoplasm] | several | - | - | -
YBR068C_COPII_ERGL_sec_Ypt1p_Uso1p_bug1p_Bet3p_Bet5p_Trs20p_Trs23p_Trs31p_Trs33p_complex: YBR068C_COPII_common_ERGLA_Ypt1p_Uso1p_bug1p_Bet3p_Bet5p_Trs20p_Trs23p_Trs31p_Trs33p COPII fusion | H2O [cytoplasm] + GTP [cytoplasm] + YBR068C_COP_coated [cytoplasm] -> H+ [cytoplasm] + phosphate [cytoplasm] + GDP [cytoplasm] + YBR068C [Golgi] | several | - | - | -
YBR068C_LDSV_sec_Arf1p_Sec3p_Sec5p_Sec6p_Sec8p_Sec10p_Sec15p_Exo70p_Exo84p_Sec4p_Chc1p_Clc1p_complex: YBR068C mature LDSV Arf1p Sec3p Sec5p Sec6p Sec8p Sec10p Sec15p Exo70p Exo84p Sec4p Chc1p Clc1p | H2O [cytoplasm] + GTP [cytoplasm] + YBR068C_mature [Golgi] -> H+ [cytoplasm] + phosphate [cytoplasm] + GDP [cytoplasm] + YBR068C_folding [cell envelope] | several | - | - | -
r_1183_1_fwd_complex_formation | YBR068C_folding [cell envelope] -> r_1183_1_fwd_complex [cytoplasm] | several | - | - | -
r_1183_1_rvs_complex_formation | YBR068C_folding [cell envelope] -> r_1183_1_rvs_complex [cytoplasm] | several | - | - | -
r_1192_1_fwd_complex_formation | YBR068C_folding [cell envelope] -> r_1192_1_fwd_complex [cytoplasm] | several | - | - | -
r_1192_1_rvs_complex_formation | YBR068C_folding [cell envelope] -> r_1192_1_rvs_complex [cytoplasm] | several | - | - | -
r_1205_1_fwd_complex_formation | YBR068C_folding [cell envelope] -> r_1205_1_fwd_complex [cytoplasm] | several | - | - | -
r_1205_1_rvs_complex_formation | YBR068C_folding [cell envelope] -> r_1205_1_rvs_complex [cytoplasm] | several | - | - | -
r_1211_1_fwd_complex_formation | YBR068C_folding [cell envelope] -> r_1211_1_fwd_complex [cytoplasm] | several | - | - | -
r_1211_1_rvs_complex_formation | YBR068C_folding [cell envelope] -> r_1211_1_rvs_complex [cytoplasm] | several | - | - | -
r_1214_1_fwd_complex_formation | YBR068C_folding [cell envelope] -> r_1214_1_fwd_complex [cytoplasm] | several | - | - | -
r_1214_1_rvs_complex_formation | YBR068C_folding [cell envelope] -> r_1214_1_rvs_complex [cytoplasm] | several | - | - | -
r_1215_1_fwd_complex_formation | YBR068C_folding [cell envelope] -> r_1215_1_fwd_complex [cytoplasm] | several | - | - | -
r_1215_1_rvs_complex_formation | YBR068C_folding [cell envelope] -> r_1215_1_rvs_complex [cytoplasm] | several | - | - | -
r_1219_1_fwd_complex_formation | YBR068C_folding [cell envelope] -> r_1219_1_fwd_complex [cytoplasm] | several | - | - | -
r_1219_1_rvs_complex_formation | YBR068C_folding [cell envelope] -> r_1219_1_rvs_complex [cytoplasm] | several | - | - | -
r_1223_1_fwd_complex_formation | YBR068C_folding [cell envelope] -> r_1223_1_fwd_complex [cytoplasm] | several | - | - | -
r_1223_1_rvs_complex_formation | YBR068C_folding [cell envelope] -> r_1223_1_rvs_complex [cytoplasm] | several | - | - | -
r_1224_1_fwd_complex_formation | YBR068C_folding [cell envelope] -> r_1224_1_fwd_complex [cytoplasm] | several | - | - | -
r_1224_1_rvs_complex_formation | YBR068C_folding [cell envelope] -> r_1224_1_rvs_complex [cytoplasm] | several | - | - | -
YBR069C_Post_translation_PSTA_sec_BIP_NEFS_complex | 16 H2O [cytoplasm] + 16 ATP [cytoplasm] + YBR069C_translocate_3 [cytoplasm] -> 16 H+ [cytoplasm] + 16 phosphate [cytoplasm] + 16 ADP [cytoplasm] + YBR069C [endoplasmic reticulum] | several | - | - | -
YBR069C_ERADL_sec_Sbh1p_Sss1p_Ssh1p_Cdc48p_Ubx2p_Ufd1p_Npl4p_complex: YBR069C_Survaliancecplx formation of misfoled protein_Yos9p_Hrd1p_Hrd3p | 8 Ubiquitin_for_Transfer [cytoplasm] + YBR069C_misf_G5 [endoplasmic reticulum] -> 8 Ubiquitin [cytoplasm] + YBR069C_misf_G6 [cytoplasm] | several | - | - | -
YBR069C_COPII_ERGL_sec_Sec13p_Sec31p_Sec16p_Sed4p_Sec5p_Sec17p_complex: YBR069C_COPII_common_ERGLA_Sec12p_Sar1p_Sec23p_Sec24p_Erv29p COPII formation | YBR069C_COP_coated [endoplasmic reticulum] -> YBR069C_COP_coated [cytoplasm] | several | - | - | -
YBR069C_COPII_ERGL_sec_Ypt1p_Uso1p_bug1p_Bet3p_Bet5p_Trs20p_Trs23p_Trs31p_Trs33p_complex: YBR069C_COPII_common_ERGLA_Ypt1p_Uso1p_bug1p_Bet3p_Bet5p_Trs20p_Trs23p_Trs31p_Trs33p COPII fusion | H2O [cytoplasm] + GTP [cytoplasm] + YBR069C_COP_coated [cytoplasm] -> H+ [cytoplasm] + phosphate [cytoplasm] + GDP [cytoplasm] + YBR069C [Golgi] | several | - | - | -
YBR069C_LDSV_sec_Arf1p_Sec3p_Sec5p_Sec6p_Sec8p_Sec10p_Sec15p_Exo70p_Exo84p_Sec4p_Chc1p_Clc1p_complex: YBR069C mature LDSV Arf1p Sec3p Sec5p Sec6p Sec8p Sec10p Sec15p Exo70p Exo84p Sec4p Chc1p Clc1p | H2O [cytoplasm] + GTP [cytoplasm] + YBR069C_mature [Golgi] -> H+ [cytoplasm] + phosphate [cytoplasm] + GDP [cytoplasm] + YBR069C_folding [cell envelope] | several | - | - | -
r_1192_2_fwd_complex_formation | YBR069C_folding [cell envelope] -> r_1192_2_fwd_complex [cytoplasm] | several | - | - | -
r_1192_2_rvs_complex_formation | YBR069C_folding [cell envelope] -> r_1192_2_rvs_complex [cytoplasm] | several | - | - | -
r_1201_1_fwd_complex_formation | YBR069C_folding [cell envelope] -> r_1201_1_fwd_complex [cytoplasm] | several | - | - | -
r_1201_1_rvs_complex_formation | YBR069C_folding [cell envelope] -> r_1201_1_rvs_complex [cytoplasm] | several | - | - | -
r_1205_2_fwd_complex_formation | YBR069C_folding [cell envelope] -> r_1205_2_fwd_complex [cytoplasm] | several | - | - | -
r_1205_2_rvs_complex_formation | YBR069C_folding [cell envelope] -> r_1205_2_rvs_complex [cytoplasm] | several | - | - | -
r_1211_2_fwd_complex_formation | YBR069C_folding [cell envelope] -> r_1211_2_fwd_complex [cytoplasm] | several | - | - | -
r_1211_2_rvs_complex_formation | YBR069C_folding [cell envelope] -> r_1211_2_rvs_complex [cytoplasm] | several | - | - | -
r_1218_1_fwd_complex_formation | YBR069C_folding [cell envelope] -> r_1218_1_fwd_complex [cytoplasm] | several | - | - | -
r_1218_1_rvs_complex_formation | YBR069C_folding [cell envelope] -> r_1218_1_rvs_complex [cytoplasm] | several | - | - | -
r_1219_2_fwd_complex_formation | YBR069C_folding [cell envelope] -> r_1219_2_fwd_complex [cytoplasm] | several | - | - | -
r_1219_2_rvs_complex_formation | YBR069C_folding [cell envelope] -> r_1219_2_rvs_complex [cytoplasm] | several | - | - | -
r_1223_2_fwd_complex_formation | YBR069C_folding [cell envelope] -> r_1223_2_fwd_complex [cytoplasm] | several | - | - | -
r_1223_2_rvs_complex_formation | YBR069C_folding [cell envelope] -> r_1223_2_rvs_complex [cytoplasm] | several | - | - | -
r_1224_2_fwd_complex_formation | YBR069C_folding [cell envelope] -> r_1224_2_fwd_complex [cytoplasm] | several | - | - | -
r_1224_2_rvs_complex_formation | YBR069C_folding [cell envelope] -> r_1224_2_rvs_complex [cytoplasm] | several | - | - | -
YBR070C_co_translation_TC_sec_SPC_complex: YBR070C Signal peptidase | H2O [cytoplasm] + YBR070C_translocate_3 [cytoplasm] -> YBR070C [endoplasmic reticulum] + YBR070C_sp [endoplasmic reticulum] | several | - | - | -
YBR070C_export_sp_to_c: YBR070C_export sp to cytosol | YBR070C_sp [endoplasmic reticulum] -> YBR070C_sp [cytoplasm] | several | - | - | -
YBR070C_ERADM_sec_Sbh1p_Sss1p_Ssh1p_Cdc48p_Ubx2p_Ufd1p_Npl4p_complex | 8 Ubiquitin_for_Transfer [cytoplasm] + YBR070C_misf_G5 [endoplasmic reticulum] -> 8 Ubiquitin [cytoplasm] + YBR070C_misf_G6 [cytoplasm] | several | - | - | -
YBR070C_COPII_ERGL_sec_Sec13p_Sec31p_Sec16p_Sed4p_Sec5p_Sec17p_complex: YBR070C_COPII_common_ERGLA_Sec12p_Sar1p_Sec23p_Sec24p_Erv29p COPII formation | YBR070C_COP_coated [endoplasmic reticulum] -> YBR070C_COP_coated [cytoplasm] | several | - | - | -
YBR070C_COPII_ERGL_sec_Ypt1p_Uso1p_bug1p_Bet3p_Bet5p_Trs20p_Trs23p_Trs31p_Trs33p_complex: YBR070C_COPII_common_ERGLA_Ypt1p_Uso1p_bug1p_Bet3p_Bet5p_Trs20p_Trs23p_Trs31p_Trs33p COPII fusion | H2O [cytoplasm] + GTP [cytoplasm] + YBR070C_COP_coated [cytoplasm] -> H+ [cytoplasm] + phosphate [cytoplasm] + GDP [cytoplasm] + YBR070C [Golgi] | several | - | - | -
YBR070C_GLER_COPI_formation_sec_Arf1p_Gea1p_Gea2p_Rer1p_Erd2p_Cop1p_Sec26p_Sec27p_Sec21p_Ret2p_Sec28p_Ret3p_complex: YBR070C mature GLER COPI formation Arf1p Gea1p Gea2p Rer1p Erd2p Cop1p Sec26p Sec27p Sec21p Ret2p Sec28p Ret3p | 2 H2O [cytoplasm] + 2 GTP [cytoplasm] + YBR070C_mature [Golgi] -> 2 H+ [cytoplasm] + 2 phosphate [cytoplasm] + 2 GDP [cytoplasm] + YBR070C_mature_COPI_G1 [cytoplasm] | several | - | - | -
YBR070C_GLER_COPI_uncoating_and_fission_sec_Rer1p_Ret2p_Cop1p_Sec27p_Sec21p_Bet1p_complex: YBR070C mature GLER COPI uncoating and fission Rer1p Ret2p Cop1p Sec27p Sec21p Bet1p | YBR070C_mature_COPI_G1 [cytoplasm] -> YBR070C_mature [endoplasmic reticulum] | several | - | - | -
YBR070C_GLER3_Final_demand: YBR070C_mature_GLER3_final demand | YBR070C_mature [endoplasmic reticulum] -> YBR070C_folding [endoplasmic reticulum membrane] | several | - | - | -
r_4159_fwd_complex_formation | YGL047W_folding [endoplasmic reticulum] + YBR070C_folding [endoplasmic reticulum membrane] -> r_4159_fwd_complex [cytoplasm] | several | - | - | -
r_4159_rvs_complex_formation | YGL047W_folding [endoplasmic reticulum] + YBR070C_folding [endoplasmic reticulum membrane] -> r_4159_rvs_complex [cytoplasm] | several | - | - | -
r_4674_complex_formation | YGL047W_folding [endoplasmic reticulum] + YBR070C_folding [endoplasmic reticulum membrane] -> r_4674_complex [cytoplasm] | several | - | - | -
YBR084W_importing_m: Importing YBR084W into m | YBR084W_peptide [cytoplasm] -> YBR084W_peptide [mitochondrion] | several | - | - | -
YBR084W_subunit_export_m: export YBR084W subunit from m | YBR084W_subunit [mitochondrion] -> YBR084W_subunit [cytoplasm] | several | - | - | -
YBR085W_importing_m: Importing YBR085W into m | YBR085W_peptide [cytoplasm] -> YBR085W_peptide [mitochondrion] | several | - | - | -
YBR085W_subunit_export_m: export YBR085W subunit from m | YBR085W_subunit [mitochondrion] -> YBR085W_subunit [cytoplasm] | several | - | - | -
YBR092C_co_translation_TC_sec_SPC_complex: YBR092C Signal peptidase | H2O [cytoplasm] + YBR092C_translocate_3 [cytoplasm] -> YBR092C [endoplasmic reticulum] + YBR092C_sp [endoplasmic reticulum] | several | - | - | -
YBR092C_export_sp_to_c: YBR092C_export sp to cytosol | YBR092C_sp [endoplasmic reticulum] -> YBR092C_sp [cytoplasm] | several | - | - | -
YBR092C_ERADL_sec_Sbh1p_Sss1p_Ssh1p_Cdc48p_Ubx2p_Ufd1p_Npl4p_complex: YBR092C_M9_Survaliancecplx formation of misfoled protein_Yos9p_Hrd1p_Hrd3p | 8 Ubiquitin_for_Transfer [cytoplasm] + YBR092C_M9_misf_G5 [endoplasmic reticulum] -> 8 Ubiquitin [cytoplasm] + YBR092C_M9_misf_G6 [cytoplasm] | several | - | - | -
YBR092C_ERAD7A_sec_Dsk2p_Rad23p_Png1p_Uba1p_complex: YBR092C M9 ERAD sec Dsk2p Rad23p Png1p Uba1p complex | YBR092C_M9_misf_G6 [cytoplasm] -> 24 N-acetyl-alpha-D-glucosamine 1-phosphate [cytoplasm] + 84 D-mannose [endoplasmic reticulum] + YBR092C_misfolding [cytoplasm] | several | - | - | -
YBR092C_COPII_ERGL_sec_Sec13p_Sec31p_Sec16p_Sed4p_Sec5p_Sec17p_complex: YBR092C_M8_COPII_common_ERGLA_Sec12p_Sar1p_Sec23p_Sec24p_Erv29p COPII formation | YBR092C_M8_COP_coated [endoplasmic reticulum] -> YBR092C_M8_COP_coated [cytoplasm] | several | - | - | -
YBR092C_COPII_ERGL_sec_Ypt1p_Uso1p_bug1p_Bet3p_Bet5p_Trs20p_Trs23p_Trs31p_Trs33p_complex: YBR092C_M8_COPII_common_ERGLA_Ypt1p_Uso1p_bug1p_Bet3p_Bet5p_Trs20p_Trs23p_Trs31p_Trs33p COPII fusion | H2O [cytoplasm] + GTP [cytoplasm] + YBR092C_M8_COP_coated [cytoplasm] -> H+ [cytoplasm] + phosphate [cytoplasm] + GDP [cytoplasm] + YBR092C_M8 [Golgi] | several | - | - | -
YBR092C_GLER_COPI_formation_sec_Arf1p_Gea1p_Gea2p_Rer1p_Erd2p_Cop1p_Sec26p_Sec27p_Sec21p_Ret2p_Sec28p_Ret3p_complex: YBR092C M8 GNG G4 mature GLER COPI formation Arf1p Gea1p Gea2p Rer1p Erd2p Cop1p Sec26p Sec27p Sec21p Ret2p Sec28p Ret3p | 2 H2O [cytoplasm] + 2 GTP [cytoplasm] + YBR092C_M8_GNG_G4_mature [Golgi] -> 2 H+ [cytoplasm] + 2 phosphate [cytoplasm] + 2 GDP [cytoplasm] + YBR092C_M8_GNG_G4_mature_COPI_G1 [cytoplasm] | several | - | - | -
YBR092C_GLER_COPI_uncoating_and_fission_sec_Rer1p_Ret2p_Cop1p_Sec27p_Sec21p_Bet1p_complex: YBR092C M8 GNG G4 mature GLER COPI uncoating and fission Rer1p Ret2p Cop1p Sec27p Sec21p Bet1p | YBR092C_M8_GNG_G4_mature_COPI_G1 [cytoplasm] -> YBR092C_mature [endoplasmic reticulum] | several | - | - | -
YBR093C_co_translation_TC_sec_SPC_complex: YBR093C Signal peptidase | H2O [cytoplasm] + YBR093C_translocate_3 [cytoplasm] -> YBR093C [endoplasmic reticulum] + YBR093C_sp [endoplasmic reticulum] | several | - | - | -
YBR093C_export_sp_to_c: YBR093C_export sp to cytosol | YBR093C_sp [endoplasmic reticulum] -> YBR093C_sp [cytoplasm] | several | - | - | -
YBR093C_ERADL_sec_Sbh1p_Sss1p_Ssh1p_Cdc48p_Ubx2p_Ufd1p_Npl4p_complex: YBR093C_M9_Survaliancecplx formation of misfoled protein_Yos9p_Hrd1p_Hrd3p | 8 Ubiquitin_for_Transfer [cytoplasm] + YBR093C_M9_misf_G5 [endoplasmic reticulum] -> 8 Ubiquitin [cytoplasm] + YBR093C_M9_misf_G6 [cytoplasm] | several | - | - | -
YBR093C_ERAD7A_sec_Dsk2p_Rad23p_Png1p_Uba1p_complex: YBR093C M9 ERAD sec Dsk2p Rad23p Png1p Uba1p complex | YBR093C_M9_misf_G6 [cytoplasm] -> 24 N-acetyl-alpha-D-glucosamine 1-phosphate [cytoplasm] + 84 D-mannose [endoplasmic reticulum] + YBR093C_misfolding [cytoplasm] | several | - | - | -
YBR093C_COPII_ERGL_sec_Sec13p_Sec31p_Sec16p_Sed4p_Sec5p_Sec17p_complex: YBR093C_M8_COPII_common_ERGLA_Sec12p_Sar1p_Sec23p_Sec24p_Erv29p COPII formation | YBR093C_M8_COP_coated [endoplasmic reticulum] -> YBR093C_M8_COP_coated [cytoplasm] | several | - | - | -
YBR093C_COPII_ERGL_sec_Ypt1p_Uso1p_bug1p_Bet3p_Bet5p_Trs20p_Trs23p_Trs31p_Trs33p_complex: YBR093C_M8_COPII_common_ERGLA_Ypt1p_Uso1p_bug1p_Bet3p_Bet5p_Trs20p_Trs23p_Trs31p_Trs33p COPII fusion | H2O [cytoplasm] + GTP [cytoplasm] + YBR093C_M8_COP_coated [cytoplasm] -> H+ [cytoplasm] + phosphate [cytoplasm] + GDP [cytoplasm] + YBR093C_M8 [Golgi] | several | - | - | -
YBR093C_HDSVI_sec_Arf1p_Pep12p_Swa2p_Chc1p_Clc1p_Apl4p_Apl2p_Apm1p_Aps1p_complex: YBR093C M8 GNG G4 mature HDSVI Arf1p Pep12p Swa2p Chc1p Clc1p Apl4p Apl2p Apm1p Aps1p | H2O [cytoplasm] + GTP [cytoplasm] + YBR093C_M8_GNG_G4_mature [Golgi] -> H+ [cytoplasm] + phosphate [cytoplasm] + GDP [cytoplasm] + YBR093C_M8_GNG_G4_mature [cell envelope] | several | - | - | -
YBR093C_HDSVII_sec_Vps1p_Chc1p_Clc1p_complex: YBR093C M8 GNG G4 mature HDSVII Vps1p Chc1p Clc1p | H2O [cytoplasm] + GTP [cytoplasm] + YBR093C_M8_GNG_G4_mature [cell envelope] -> H+ [cytoplasm] + phosphate [cytoplasm] + GDP [cytoplasm] + YBR093C_folding [extracellular] | several | - | - | -
r_0116_1_complex_formation | YBR093C_folding [extracellular] -> r_0116_1_complex [cytoplasm] | several | - | - | -
YBR097W_Post_translation_PSTA_sec_BIP_NEFS_complex | 36 H2O [cytoplasm] + 36 ATP [cytoplasm] + YBR097W_translocate_3 [cytoplasm] -> 36 H+ [cytoplasm] + 36 phosphate [cytoplasm] + 36 ADP [cytoplasm] + YBR097W [endoplasmic reticulum] | several | - | - | -
YBR097W_ERADL_sec_Sbh1p_Sss1p_Ssh1p_Cdc48p_Ubx2p_Ufd1p_Npl4p_complex: YBR097W_Survaliancecplx formation of misfoled protein_Yos9p_Hrd1p_Hrd3p | 8 Ubiquitin_for_Transfer [cytoplasm] + YBR097W_misf_G5 [endoplasmic reticulum] -> 8 Ubiquitin [cytoplasm] + YBR097W_misf_G6 [cytoplasm] | several | - | - | -
YBR097W_COPII_ERGL_sec_Sec13p_Sec31p_Sec16p_Sed4p_Sec5p_Sec17p_complex: YBR097W_COPII_common_ERGLA_Sec12p_Sar1p_Sec23p_Sec24p_Erv29p COPII formation | YBR097W_COP_coated [endoplasmic reticulum] -> YBR097W_COP_coated [cytoplasm] | several | - | - | -
YBR097W_COPII_ERGL_sec_Ypt1p_Uso1p_bug1p_Bet3p_Bet5p_Trs20p_Trs23p_Trs31p_Trs33p_complex: YBR097W_COPII_common_ERGLA_Ypt1p_Uso1p_bug1p_Bet3p_Bet5p_Trs20p_Trs23p_Trs31p_Trs33p COPII fusion | H2O [cytoplasm] + GTP [cytoplasm] + YBR097W_COP_coated [cytoplasm] -> H+ [cytoplasm] + phosphate [cytoplasm] + GDP [cytoplasm] + YBR097W [Golgi] | several | - | - | -
YBR110W_co_translation_TC_sec_SPC_complex: YBR110W Signal peptidase | H2O [cytoplasm] + YBR110W_translocate_3 [cytoplasm] -> YBR110W [endoplasmic reticulum] + YBR110W_sp [endoplasmic reticulum] | several | - | - | -
YBR110W_export_sp_to_c: YBR110W_export sp to cytosol | YBR110W_sp [endoplasmic reticulum] -> YBR110W_sp [cytoplasm] | several | - | - | -
YBR110W_ERADM_sec_Sbh1p_Sss1p_Ssh1p_Cdc48p_Ubx2p_Ufd1p_Npl4p_complex: YBR110W M9 ERADM sec Sbh1p Sss1p Ssh1p Cdc48p Ubx2p Ufd1p Npl4p complex | 8 Ubiquitin_for_Transfer [cytoplasm] + YBR110W_M9_misf_G5 [endoplasmic reticulum] -> 8 Ubiquitin [cytoplasm] + YBR110W_M9_misf_G6 [cytoplasm] | several | - | - | -
YBR110W_ERAD7A_sec_Dsk2p_Rad23p_Png1p_Uba1p_complex: YBR110W M9 ERAD sec Dsk2p Rad23p Png1p Uba1p complex | YBR110W_M9_misf_G6 [cytoplasm] -> 6 N-acetyl-alpha-D-glucosamine 1-phosphate [cytoplasm] + 21 D-mannose [endoplasmic reticulum] + YBR110W_misfolding [cytoplasm] | several | - | - | -
YBR110W_COPII_ERGL_sec_Sec13p_Sec31p_Sec16p_Sed4p_Sec5p_Sec17p_complex: YBR110W_M8_COPII_common_ERGLA_Sec12p_Sar1p_Sec23p_Sec24p_Erv29p COPII formation | YBR110W_M8_COP_coated [endoplasmic reticulum] -> YBR110W_M8_COP_coated [cytoplasm] | several | - | - | -
YBR110W_COPII_ERGL_sec_Ypt1p_Uso1p_bug1p_Bet3p_Bet5p_Trs20p_Trs23p_Trs31p_Trs33p_complex: YBR110W_M8_COPII_common_ERGLA_Ypt1p_Uso1p_bug1p_Bet3p_Bet5p_Trs20p_Trs23p_Trs31p_Trs33p COPII fusion | H2O [cytoplasm] + GTP [cytoplasm] + YBR110W_M8_COP_coated [cytoplasm] -> H+ [cytoplasm] + phosphate [cytoplasm] + GDP [cytoplasm] + YBR110W_M8 [Golgi] | several | - | - | -
YBR110W_GLER_COPI_formation_sec_Arf1p_Gea1p_Gea2p_Rer1p_Erd2p_Cop1p_Sec26p_Sec27p_Sec21p_Ret2p_Sec28p_Ret3p_complex: YBR110W M8 GNG G4 mature GLER COPI formation Arf1p Gea1p Gea2p Rer1p Erd2p Cop1p Sec26p Sec27p Sec21p Ret2p Sec28p Ret3p | 2 H2O [cytoplasm] + 2 GTP [cytoplasm] + YBR110W_M8_GNG_G4_mature [Golgi] -> 2 H+ [cytoplasm] + 2 phosphate [cytoplasm] + 2 GDP [cytoplasm] + YBR110W_M8_GNG_G4_mature_COPI_G1 [cytoplasm] | several | - | - | -
YBR110W_GLER_COPI_uncoating_and_fission_sec_Rer1p_Ret2p_Cop1p_Sec27p_Sec21p_Bet1p_complex: YBR110W M8 GNG G4 mature GLER COPI uncoating and fission Rer1p Ret2p Cop1p Sec27p Sec21p Bet1p | YBR110W_M8_GNG_G4_mature_COPI_G1 [cytoplasm] -> YBR110W_mature [endoplasmic reticulum] | several | - | - | -
YBR110W_GLER3_Final_demand: YBR110W_M8_GNG_G4_mature_GLER3_final demand | YBR110W_mature [endoplasmic reticulum] -> YBR110W_folding [endoplasmic reticulum membrane] | several | - | - | -
r_0228_complex_formation | YBR110W_folding [endoplasmic reticulum membrane] -> r_0228_complex [cytoplasm] | several | - | - | -
r_4675_complex_formation | YBR110W_folding [endoplasmic reticulum membrane] -> r_4675_complex [cytoplasm] | several | - | - | -
YBR111C_importing_n: Importing YBR111C into n | YBR111C_peptide [cytoplasm] -> YBR111C_peptide [nucleus] | several | - | - | -
YBR111C_subunit_export_n: export YBR111C subunit from n | YBR111C_subunit [nucleus] -> YBR111C_subunit [cytoplasm] | several | - | - | -
YBR117C_importing_n: Importing YBR117C into n | YBR117C_peptide [cytoplasm] -> YBR117C_peptide [nucleus] | several | - | - | -
YBR117C_subunit_export_n: export YBR117C subunit from n | YBR117C_subunit [nucleus] -> YBR117C_subunit [cytoplasm] | several | - | - | -
YBR127C_Post_translation_PSTA_sec_BIP_NEFS_complex | 13 H2O [cytoplasm] + 13 ATP [cytoplasm] + YBR127C_translocate_3 [cytoplasm] -> 13 H+ [cytoplasm] + 13 phosphate [cytoplasm] + 13 ADP [cytoplasm] + YBR127C [endoplasmic reticulum] | several | - | - | -
YBR127C_ERADL_sec_Sbh1p_Sss1p_Ssh1p_Cdc48p_Ubx2p_Ufd1p_Npl4p_complex: YBR127C_Survaliancecplx formation of misfoled protein_Yos9p_Hrd1p_Hrd3p | 8 Ubiquitin_for_Transfer [cytoplasm] + YBR127C_misf_G5 [endoplasmic reticulum] -> 8 Ubiquitin [cytoplasm] + YBR127C_misf_G6 [cytoplasm] | several | - | - | -
YBR127C_COPII_ERGL_sec_Sec13p_Sec31p_Sec16p_Sed4p_Sec5p_Sec17p_complex: YBR127C_COPII_common_ERGLA_Sec12p_Sar1p_Sec23p_Sec24p_Erv29p COPII formation | YBR127C_COP_coated [endoplasmic reticulum] -> YBR127C_COP_coated [cytoplasm] | several | - | - | -
YBR127C_COPII_ERGL_sec_Ypt1p_Uso1p_bug1p_Bet3p_Bet5p_Trs20p_Trs23p_Trs31p_Trs33p_complex: YBR127C_COPII_common_ERGLA_Ypt1p_Uso1p_bug1p_Bet3p_Bet5p_Trs20p_Trs23p_Trs31p_Trs33p COPII fusion | H2O [cytoplasm] + GTP [cytoplasm] + YBR127C_COP_coated [cytoplasm] -> H+ [cytoplasm] + phosphate [cytoplasm] + GDP [cytoplasm] + YBR127C [Golgi] | several | - | - | -
YBR127C_CPYI_sec_Gga1p_Gga2p_Arf1p_Apl4p_Apl2p_Apm1p_Aps1p_Chc1p_Clc1p_Pep12p_Vps45p_Vps5p_Swa2p_complex: YBR127C mature CPYI Gga1p Gga2p Arf1p Apl4p Apl2p Apm1p Aps1p Chc1p Clc1p Pep12p Vps45p Vps5p Swa2p | 4 H2O [cytoplasm] + 4 GTP [cytoplasm] + YBR127C_mature [Golgi] -> 4 H+ [cytoplasm] + 4 phosphate [cytoplasm] + 4 GDP [cytoplasm] + YBR127C_mature_CPY_G1 [vacuole] | several | - | - | -
YBR127C_CPYII_sec_Vps4p_Vps27p_Apl6p_Aps3p_Apm3p_Apl5p_Vam3p_complex: YBR127C mature CPYII Vps4p Vps27p Apl6p Aps3p Apm3p Apl5p Vam3p | H2O [cytoplasm] + ATP [cytoplasm] + YBR127C_mature_CPY_G1 [vacuole] -> H+ [cytoplasm] + phosphate [cytoplasm] + ADP [cytoplasm] + YBR127C_folding [vacuole] | several | - | - | -
YBR132C_Post_translation_PSTA_sec_BIP_NEFS_complex | 15 H2O [cytoplasm] + 15 ATP [cytoplasm] + YBR132C_translocate_3 [cytoplasm] -> 15 H+ [cytoplasm] + 15 phosphate [cytoplasm] + 15 ADP [cytoplasm] + YBR132C [endoplasmic reticulum] | several | - | - | -
YBR132C_ERADL_sec_Sbh1p_Sss1p_Ssh1p_Cdc48p_Ubx2p_Ufd1p_Npl4p_complex: YBR132C_Survaliancecplx formation of misfoled protein_Yos9p_Hrd1p_Hrd3p | 8 Ubiquitin_for_Transfer [cytoplasm] + YBR132C_misf_G5 [endoplasmic reticulum] -> 8 Ubiquitin [cytoplasm] + YBR132C_misf_G6 [cytoplasm] | several | - | - | -
YBR132C_COPII_ERGL_sec_Sec13p_Sec31p_Sec16p_Sed4p_Sec5p_Sec17p_complex: YBR132C_COPII_common_ERGLA_Sec12p_Sar1p_Sec23p_Sec24p_Erv29p COPII formation | YBR132C_COP_coated [endoplasmic reticulum] -> YBR132C_COP_coated [cytoplasm] | several | - | - | -
YBR132C_COPII_ERGL_sec_Ypt1p_Uso1p_bug1p_Bet3p_Bet5p_Trs20p_Trs23p_Trs31p_Trs33p_complex: YBR132C_COPII_common_ERGLA_Ypt1p_Uso1p_bug1p_Bet3p_Bet5p_Trs20p_Trs23p_Trs31p_Trs33p COPII fusion | H2O [cytoplasm] + GTP [cytoplasm] + YBR132C_COP_coated [cytoplasm] -> H+ [cytoplasm] + phosphate [cytoplasm] + GDP [cytoplasm] + YBR132C [Golgi] | several | - | - | -
YBR132C_LDSV_sec_Arf1p_Sec3p_Sec5p_Sec6p_Sec8p_Sec10p_Sec15p_Exo70p_Exo84p_Sec4p_Chc1p_Clc1p_complex: YBR132C mature LDSV Arf1p Sec3p Sec5p Sec6p Sec8p Sec10p Sec15p Exo70p Exo84p Sec4p Chc1p Clc1p | H2O [cytoplasm] + GTP [cytoplasm] + YBR132C_mature [Golgi] -> H+ [cytoplasm] + phosphate [cytoplasm] + GDP [cytoplasm] + YBR132C_folding [cell envelope] | several | - | - | -
r_1191_fwd_complex_formation | YBR132C_folding [cell envelope] -> r_1191_fwd_complex [cytoplasm] | several | - | - | -
r_1191_rvs_complex_formation | YBR132C_folding [cell envelope] -> r_1191_rvs_complex [cytoplasm] | several | - | - | -
r_1260_1_fwd_complex_formation | YBR132C_folding [cell envelope] -> r_1260_1_fwd_complex [cytoplasm] | several | - | - | -
r_1260_1_rvs_complex_formation | YBR132C_folding [cell envelope] -> r_1260_1_rvs_complex [cytoplasm] | several | - | - | -
YBR145W_importing_n: Importing YBR145W into n | YBR145W_peptide [cytoplasm] -> YBR145W_peptide [nucleus] | several | - | - | -
YBR145W_subunit_export_n: export YBR145W subunit from n | YBR145W_subunit [nucleus] -> YBR145W_subunit [cytoplasm] | several | - | - | -
YBR147W_importing_m: Importing YBR147W into m | YBR147W_peptide [cytoplasm] -> YBR147W_peptide [mitochondrion] | several | - | - | -
YBR147W_subunit_export_m: export YBR147W subunit from m | YBR147W_subunit [mitochondrion] -> YBR147W_subunit [cytoplasm] | several | - | - | -
YBR159W_co_translation_TC_sec_SPC_complex: YBR159W Signal peptidase | H2O [cytoplasm] + YBR159W_translocate_3 [cytoplasm] -> YBR159W [endoplasmic reticulum] + YBR159W_sp [endoplasmic reticulum] | several | - | - | -
YBR159W_export_sp_to_c: YBR159W_export sp to cytosol | YBR159W_sp [endoplasmic reticulum] -> YBR159W_sp [cytoplasm] | several | - | - | -
YBR159W_ERADM_sec_Sbh1p_Sss1p_Ssh1p_Cdc48p_Ubx2p_Ufd1p_Npl4p_complex | 8 Ubiquitin_for_Transfer [cytoplasm] + YBR159W_misf_G5 [endoplasmic reticulum] -> 8 Ubiquitin [cytoplasm] + YBR159W_misf_G6 [cytoplasm] | several | - | - | -
YBR159W_COPII_ERGL_sec_Sec13p_Sec31p_Sec16p_Sed4p_Sec5p_Sec17p_complex: YBR159W_COPII_common_ERGLA_Sec12p_Sar1p_Sec23p_Sec24p_Erv29p COPII formation | YBR159W_COP_coated [endoplasmic reticulum] -> YBR159W_COP_coated [cytoplasm] | several | - | - | -
YBR159W_COPII_ERGL_sec_Ypt1p_Uso1p_bug1p_Bet3p_Bet5p_Trs20p_Trs23p_Trs31p_Trs33p_complex: YBR159W_COPII_common_ERGLA_Ypt1p_Uso1p_bug1p_Bet3p_Bet5p_Trs20p_Trs23p_Trs31p_Trs33p COPII fusion | H2O [cytoplasm] + GTP [cytoplasm] + YBR159W_COP_coated [cytoplasm] -> H+ [cytoplasm] + phosphate [cytoplasm] + GDP [cytoplasm] + YBR159W [Golgi] | several | - | - | -
YBR159W_GLER_COPI_formation_sec_Arf1p_Gea1p_Gea2p_Rer1p_Erd2p_Cop1p_Sec26p_Sec27p_Sec21p_Ret2p_Sec28p_Ret3p_complex: YBR159W mature GLER COPI formation Arf1p Gea1p Gea2p Rer1p Erd2p Cop1p Sec26p Sec27p Sec21p Ret2p Sec28p Ret3p | 2 H2O [cytoplasm] + 2 GTP [cytoplasm] + YBR159W_mature [Golgi] -> 2 H+ [cytoplasm] + 2 phosphate [cytoplasm] + 2 GDP [cytoplasm] + YBR159W_mature_COPI_G1 [cytoplasm] | several | - | - | -
YBR159W_GLER_COPI_uncoating_and_fission_sec_Rer1p_Ret2p_Cop1p_Sec27p_Sec21p_Bet1p_complex: YBR159W mature GLER COPI uncoating and fission Rer1p Ret2p Cop1p Sec27p Sec21p Bet1p | YBR159W_mature_COPI_G1 [cytoplasm] -> YBR159W_mature [endoplasmic reticulum] | several | - | - | -
YBR159W_GLER3_Final_demand: YBR159W_mature_GLER3_final demand | YBR159W_mature [endoplasmic reticulum] -> YBR159W_folding [endoplasmic reticulum membrane] | several | - | - | -
r_2161_complex_formation | YBR159W_folding [endoplasmic reticulum membrane] -> r_2161_complex [cytoplasm] | several | - | - | -
r_2162_complex_formation | YBR159W_folding [endoplasmic reticulum membrane] -> r_2162_complex [cytoplasm] | several | - | - | -
r_2163_complex_formation | YBR159W_folding [endoplasmic reticulum membrane] -> r_2163_complex [cytoplasm] | several | - | - | -
r_2164_complex_formation | YBR159W_folding [endoplasmic reticulum membrane] -> r_2164_complex [cytoplasm] | several | - | - | -
r_2165_complex_formation | YBR159W_folding [endoplasmic reticulum membrane] -> r_2165_complex [cytoplasm] | several | - | - | -
r_2166_complex_formation | YBR159W_folding [endoplasmic reticulum membrane] -> r_2166_complex [cytoplasm] | several | - | - | -
r_2167_complex_formation | YBR159W_folding [endoplasmic reticulum membrane] -> r_2167_complex [cytoplasm] | several | - | - | -
YBR161W_co_translation_TC_sec_SPC_complex: YBR161W Signal peptidase | H2O [cytoplasm] + YBR161W_translocate_3 [cytoplasm] -> YBR161W [endoplasmic reticulum] + YBR161W_sp [endoplasmic reticulum] | several | - | - | -
YBR161W_export_sp_to_c: YBR161W_export sp to cytosol | YBR161W_sp [endoplasmic reticulum] -> YBR161W_sp [cytoplasm] | several | - | - | -
YBR161W_ERADL_sec_Sbh1p_Sss1p_Ssh1p_Cdc48p_Ubx2p_Ufd1p_Npl4p_complex: YBR161W_Survaliancecplx formation of misfoled protein_Yos9p_Hrd1p_Hrd3p | 8 Ubiquitin_for_Transfer [cytoplasm] + YBR161W_misf_G5 [endoplasmic reticulum] -> 8 Ubiquitin [cytoplasm] + YBR161W_misf_G6 [cytoplasm] | several | - | - | -
YBR161W_COPII_ERGL_sec_Sec13p_Sec31p_Sec16p_Sed4p_Sec5p_Sec17p_complex: YBR161W_COPII_common_ERGLA_Sec12p_Sar1p_Sec23p_Sec24p_Erv29p COPII formation | YBR161W_COP_coated [endoplasmic reticulum] -> YBR161W_COP_coated [cytoplasm] | several | - | - | -
YBR161W_COPII_ERGL_sec_Ypt1p_Uso1p_bug1p_Bet3p_Bet5p_Trs20p_Trs23p_Trs31p_Trs33p_complex: YBR161W_COPII_common_ERGLA_Ypt1p_Uso1p_bug1p_Bet3p_Bet5p_Trs20p_Trs23p_Trs31p_Trs33p COPII fusion | H2O [cytoplasm] + GTP [cytoplasm] + YBR161W_COP_coated [cytoplasm] -> H+ [cytoplasm] + phosphate [cytoplasm] + GDP [cytoplasm] + YBR161W [Golgi] | several | - | - | -
YBR161W_ALPtransport_sec_Apl6p_Aps3p_Apm3p_Apl5p_Vam3p_Clc1p_Chc1p_Arf1p_Swa2p_Vps1p_complex: YBR161W_mature_Direct vacuol transit pathway_Apl6p_Aps3p_Apm3p_Apl5p_Vam3p_Clc1p_Chc1p_Arf1p_Swa2p_Vps1p | 4 H2O [cytoplasm] + 4 GTP [cytoplasm] + YBR161W_mature [Golgi] -> 4 H+ [cytoplasm] + 4 phosphate [cytoplasm] + 4 GDP [cytoplasm] + YBR161W_folding [vacuolar membrane] | several | - | - | -
YBR176W_importing_m: Importing YBR176W into m | YBR176W_peptide [cytoplasm] -> YBR176W_peptide [mitochondrion] | several | - | - | -
YBR176W_subunit_export_m: export YBR176W subunit from m | YBR176W_subunit [mitochondrion] -> YBR176W_subunit [cytoplasm] | several | - | - | -
YBR180W_importing_p: Importing YBR180W into p | YBR180W_peptide [cytoplasm] -> YBR180W_peptide [peroxisome] | several | - | - | -
YBR180W_subunit_export_p: export YBR180W subunit from p | YBR180W_subunit [peroxisome] -> YBR180W_subunit [cytoplasm] | several | - | - | -
YBR183W_Post_translation_PSTA_sec_BIP_NEFS_complex | 8 H2O [cytoplasm] + 8 ATP [cytoplasm] + YBR183W_translocate_3 [cytoplasm] -> 8 H+ [cytoplasm] + 8 phosphate [cytoplasm] + 8 ADP [cytoplasm] + YBR183W [endoplasmic reticulum] | several | - | - | -
YBR183W_ERADM_sec_Sbh1p_Sss1p_Ssh1p_Cdc48p_Ubx2p_Ufd1p_Npl4p_complex | 8 Ubiquitin_for_Transfer [cytoplasm] + YBR183W_misf_G5 [endoplasmic reticulum] -> 8 Ubiquitin [cytoplasm] + YBR183W_misf_G6 [cytoplasm] | several | - | - | -
YBR183W_COPII_ERGL_sec_Sec13p_Sec31p_Sec16p_Sed4p_Sec5p_Sec17p_complex: YBR183W_COPII_common_ERGLA_Sec12p_Sar1p_Sec23p_Sec24p_Erv29p COPII formation | YBR183W_COP_coated [endoplasmic reticulum] -> YBR183W_COP_coated [cytoplasm] | several | - | - | -
YBR183W_COPII_ERGL_sec_Ypt1p_Uso1p_bug1p_Bet3p_Bet5p_Trs20p_Trs23p_Trs31p_Trs33p_complex: YBR183W_COPII_common_ERGLA_Ypt1p_Uso1p_bug1p_Bet3p_Bet5p_Trs20p_Trs23p_Trs31p_Trs33p COPII fusion | H2O [cytoplasm] + GTP [cytoplasm] + YBR183W_COP_coated [cytoplasm] -> H+ [cytoplasm] + phosphate [cytoplasm] + GDP [cytoplasm] + YBR183W [Golgi] | several | - | - | -
YBR183W_GLER_COPI_formation_sec_Arf1p_Gea1p_Gea2p_Rer1p_Erd2p_Cop1p_Sec26p_Sec27p_Sec21p_Ret2p_Sec28p_Ret3p_complex: YBR183W mature GLER COPI formation Arf1p Gea1p Gea2p Rer1p Erd2p Cop1p Sec26p Sec27p Sec21p Ret2p Sec28p Ret3p | 2 H2O [cytoplasm] + 2 GTP [cytoplasm] + YBR183W_mature [Golgi] -> 2 H+ [cytoplasm] + 2 phosphate [cytoplasm] + 2 GDP [cytoplasm] + YBR183W_mature_COPI_G1 [cytoplasm] | several | - | - | -